One subsystem of Andres (Talon-Jost/SynCom), a genome-scale metabolic model of an organism or community that the file does not name: 24 reactions and 21 genes.

1. 2-Chloro-2,5-dihydro-5-oxofuran-2-acetate lyase (decyclizing), EC 5.5.1.7
   2-Chloro-5-oxo-2,5-dihydrofuran-2-acetate <=> H+ + 3-Chloro-cis,cis-muconate  (cytosol)
   Genes: gnl_DSMZ_unitig_0_quiver_consensus_4489584_4488469

2. rxn06910, EC 5.5.1.7
   3-Chloro-cis,cis-muconate <=> 4-Carboxymethylenebut-2-en-4-olide + Cl-  (cytosol)
   Genes: gnl_DSMZ_unitig_0_quiver_consensus_4489584_4488469

3. rxn03693, EC 5.5.1.7
   Cl- + trans-2-Chlorodienelactone <=> 2,5-Dichloro-cis,cis-muconate  (cytosol)
   Genes: gnl_DSMZ_unitig_0_quiver_consensus_4489584_4488469

4. 2-chloro-2,5-dihydro-5-oxofuran-2-acetate lyase, EC 5.5.1.7
   2,3,5-Trichloro-cis,cis-muconate <=> Cl- + 2,5-Dichloro-carboxymethylenebut-2-en-4-olide  (cytosol)
   Genes: gnl_DSMZ_unitig_0_quiver_consensus_4489584_4488469

5. 2-chloro-2,5-dihydro-5-oxofuran-2-acetate lyase (decyclizing), EC 5.5.1.7
   2-Chloro-cis,cis-muconate <=> Cl- + trans-4-Carboxymethylenebut-2-en-4-olide  (cytosol)
   Genes: gnl_DSMZ_unitig_0_quiver_consensus_4489584_4488469

6. 2,3,5-trichlorodienelactone lyase (decyclizing), EC 5.5.1.7
   Tetrachloro-cis,cis-muconate <=> Cl- + 2,3,5-Trichlorodienelactone  (cytosol)
   Genes: gnl_DSMZ_unitig_0_quiver_consensus_4489584_4488469

7. chloromuconate cycloisomerase, EC 5.5.1.7
   3,5-Dichloro-2-methylmuconolactone <=> H+ + Cl- + 3-Chloro-2-methyldienelactone  (cytosol)
   Genes: gnl_DSMZ_unitig_0_quiver_consensus_4489584_4488469

8. chloromuconate cycloisomerase, EC 5.5.1.7
   3,5-Dichloro-2-methylmuconate <=> Cl- + 2-Chloro-5-methyl-cis-dienelactone  (cytosol)
   Genes: gnl_DSMZ_unitig_0_quiver_consensus_4489584_4488469

9. dienelactone hydrolase, EC 3.1.1.45
   H2O + 2-Chloro-5-methyl-cis-dienelactone => H+ + 2-Chloro-5-methylmaleylacetate  (cytosol)

10. dienelactone hydrolase, EC 3.1.1.45
   H2O + 3-Chloro-2-methyldienelactone => H+ + 3-Chloro-2-methylmaleylacetate  (cytosol)

11. 2,3,5-trichlorodienelactone lactonohydrolase, EC 3.1.1.45
   H2O + 2,3,5-Trichlorodienelactone => H+ + 2,3,5-Trichloromaleylacetate  (cytosol)

12. 4-carboxymethylenebut-2-en-4-olide lactonohydrolase, EC 3.1.1.45
   H2O + trans-4-Carboxymethylenebut-2-en-4-olide => H+ + Maleylacetate  (cytosol)

13. 3-oxoadipate:NAD+ oxidoreductase, EC 1.3.1.32
   H+ + NADH + Maleylacetate => NAD + 3-Oxoadipate  (cytosol)
   Genes: gnl_DSMZ_unitig_0_quiver_consensus_1266793_1265372 or gnl_DSMZ_unitig_0_quiver_consensus_1271623_1270190 or gnl_DSMZ_unitig_0_quiver_consensus_2336076_2337554 or gnl_DSMZ_unitig_0_quiver_consensus_240754_242169 or gnl_DSMZ_unitig_0_quiver_consensus_2675802_2677316 or gnl_DSMZ_unitig_0_quiver_consensus_3129301_3130752 or gnl_DSMZ_unitig_0_quiver_consensus_3474543_3475964 or gnl_DSMZ_unitig_0_quiver_consensus_3929091_3930542 or gnl_DSMZ_unitig_0_quiver_consensus_398718_397255 or gnl_DSMZ_unitig_0_quiver_consensus_4062040_4060589 or gnl_DSMZ_unitig_0_quiver_consensus_4098407_4096932 or gnl_DSMZ_unitig_0_quiver_consensus_4192404_4190944 or gnl_DSMZ_unitig_0_quiver_consensus_4339104_4340543 or gnl_DSMZ_unitig_0_quiver_consensus_4456542_4457891 or gnl_DSMZ_unitig_0_quiver_consensus_5575893_5574460 or gnl_DSMZ_unitig_0_quiver_consensus_5932829_5931387 or gnl_DSMZ_unitig_0_quiver_consensus_6231957_6233459 or gnl_DSMZ_unitig_0_quiver_consensus_6529508_6530965 or gnl_DSMZ_unitig_0_quiver_consensus_6859512_6858040 or gnl_DSMZ_unitig_0_quiver_consensus_839533_840981

14. 3-oxoadipate:NADP+ oxidoreductase, EC 1.3.1.32
   H+ + NADPH + Maleylacetate => NADP + 3-Oxoadipate  (cytosol)
   Genes: gnl_DSMZ_unitig_0_quiver_consensus_1266793_1265372 or gnl_DSMZ_unitig_0_quiver_consensus_1271623_1270190 or gnl_DSMZ_unitig_0_quiver_consensus_2336076_2337554 or gnl_DSMZ_unitig_0_quiver_consensus_240754_242169 or gnl_DSMZ_unitig_0_quiver_consensus_2675802_2677316 or gnl_DSMZ_unitig_0_quiver_consensus_3129301_3130752 or gnl_DSMZ_unitig_0_quiver_consensus_3474543_3475964 or gnl_DSMZ_unitig_0_quiver_consensus_3929091_3930542 or gnl_DSMZ_unitig_0_quiver_consensus_398718_397255 or gnl_DSMZ_unitig_0_quiver_consensus_4062040_4060589 or gnl_DSMZ_unitig_0_quiver_consensus_4098407_4096932 or gnl_DSMZ_unitig_0_quiver_consensus_4192404_4190944 or gnl_DSMZ_unitig_0_quiver_consensus_4339104_4340543 or gnl_DSMZ_unitig_0_quiver_consensus_4456542_4457891 or gnl_DSMZ_unitig_0_quiver_consensus_5575893_5574460 or gnl_DSMZ_unitig_0_quiver_consensus_5932829_5931387 or gnl_DSMZ_unitig_0_quiver_consensus_6231957_6233459 or gnl_DSMZ_unitig_0_quiver_consensus_6529508_6530965 or gnl_DSMZ_unitig_0_quiver_consensus_6859512_6858040 or gnl_DSMZ_unitig_0_quiver_consensus_839533_840981

15. 5-fluoromuconolactone lactonohydrolase, EC 3.1.1.45
   H2O + 5-Fluoromuconolactone <=> 2 H+ + Maleylacetate + F-  (cytosol)

16. 4-fluoromuconolactone lactonohydrolase, EC 3.1.1.45
   H2O + 4-Fluoromuconolactone <=> 2 H+ + Maleylacetate + F-  (cytosol)

17. 4-carboxymethylenebut-2-en-4-olide lactonohydrolase, EC 3.1.1.45
   H2O + 2,5-Dichloro-carboxymethylenebut-2-en-4-olide => H+ + 2,5-Dichloro-4-oxohex-2-enedioate  (cytosol)

18. 4-Carboxymethylenebut-2-en-4-olide lactonohydrolase, EC 3.1.1.45
   H2O + 4-Carboxymethylenebut-2-en-4-olide => H+ + Maleylacetate  (cytosol)

19. 4-Methylmuconolactone lyase (decyclizing), EC 5.5.1.1
   4-Methylmuconolactone <=> H+ + 3-Methyl-cis,cis-muconate  (cytosol)
   Genes: gnl_DSMZ_unitig_0_quiver_consensus_4489584_4488469

20. Protoanemonin lactonohydrolase, EC 3.1.1.45
   H2O + Protoanemonin => H+ + cis-Acetylacrylate  (cytosol)

21. rxn03801, EC 3.1.1.45
   H2O + cis-2-Chlorodienelactone => H+ + 2-Chloromaleylacetate  (cytosol)

22. 5-fluoromuconolactone lyase (decyclizing), EC 5.5.1.7
   H+ + 2-Fluoro-cis,cis-muconate => 5-Fluoromuconolactone  (cytosol)
   Genes: gnl_DSMZ_unitig_0_quiver_consensus_4489584_4488469

23. chloromuconate chloromuconate, EC 5.5.1.7
   H+ + 3,5-Dichloro-2-methylmuconate <=> 3,5-Dichloro-2-methylmuconolactone  (cytosol)
   Genes: gnl_DSMZ_unitig_0_quiver_consensus_4489584_4488469

24. maleylacetate reductase, EC 1.3.1.32
   H+ + NADH + 5-Methylmaleylacetate => NAD + 2-Methyl-3-oxoadipate  (cytosol)
   Genes: gnl_DSMZ_unitig_0_quiver_consensus_1266793_1265372 or gnl_DSMZ_unitig_0_quiver_consensus_1271623_1270190 or gnl_DSMZ_unitig_0_quiver_consensus_2336076_2337554 or gnl_DSMZ_unitig_0_quiver_consensus_240754_242169 or gnl_DSMZ_unitig_0_quiver_consensus_2675802_2677316 or gnl_DSMZ_unitig_0_quiver_consensus_3129301_3130752 or gnl_DSMZ_unitig_0_quiver_consensus_3474543_3475964 or gnl_DSMZ_unitig_0_quiver_consensus_3929091_3930542 or gnl_DSMZ_unitig_0_quiver_consensus_398718_397255 or gnl_DSMZ_unitig_0_quiver_consensus_4062040_4060589 or gnl_DSMZ_unitig_0_quiver_consensus_4098407_4096932 or gnl_DSMZ_unitig_0_quiver_consensus_4192404_4190944 or gnl_DSMZ_unitig_0_quiver_consensus_4339104_4340543 or gnl_DSMZ_unitig_0_quiver_consensus_4456542_4457891 or gnl_DSMZ_unitig_0_quiver_consensus_5575893_5574460 or gnl_DSMZ_unitig_0_quiver_consensus_5932829_5931387 or gnl_DSMZ_unitig_0_quiver_consensus_6231957_6233459 or gnl_DSMZ_unitig_0_quiver_consensus_6529508_6530965 or gnl_DSMZ_unitig_0_quiver_consensus_6859512_6858040 or gnl_DSMZ_unitig_0_quiver_consensus_839533_840981

Subsystem: 3-chlorocatechol degradation I (ortho)